Bacillus anthracis str. 'Ames Ancestor' (ModelSEED/ProjectNotebooks): Alanine, aspartate and glutamate metabolism
Organism: Bacillus anthracis str. 'Ames Ancestor'
16 reactions and 26 genes.
The model file names no subsystems; reactions are grouped by the subsystem or pathway that their identifiers have in BiGG, VMH, KEGG or MetaCyc, so a group may be only a fragment of its pathway.

1. L-1-Pyrroline-5-carboxylate:NAD+ oxidoreductase, EC 1.5.1.12
   NAD + 1-Pyrroline-5-carboxylate + 2 H2O <-> NADH + H+ + L-Glutamate  (cytosol)
   Genes: peg_594

2. L-Glutamine:D-fructose-6-phosphate aminotransferase (hexose, EC 2.6.1.16
   L-Glutamine + D-fructose-6-phosphate <-> D-Glucosamine phosphate + L-Glutamate  (cytosol)
   Genes: peg_461

3. 4-Aminobutanoate:2-oxoglutarate aminotransferase, EC 2.6.1.19
   GABA + 2-Oxoglutarate <-> 4-Oxobutanoate + L-Glutamate  (cytosol)
   Genes: peg_608

4. L-Glutamate:NAD+ oxidoreductase (deaminating), EC 1.4.1.2, 1.4.1.3, 1.4.1.4
   NAD + H2O + L-Glutamate <-> NADH + NH3 + H+ + 2-Oxoglutarate  (cytosol)
   Genes: peg_1697

5. L-Aspartate:2-oxoglutarate aminotransferase, EC 2.6.1.1
   2-Oxoglutarate + L-Aspartate <-> Oxaloacetate + L-Glutamate  (cytosol)
   Genes: peg_3126 or peg_5053 or peg_2822 or peg_1753 or peg_3867

6. L-Glutamate:ammonia ligase (ADP-forming), EC 6.3.1.2
   ATP + NH3 + L-Glutamate -> L-Glutamine + Phosphate + H+ + ADP  (cytosol)
   Genes: peg_3818

7. L-Glutamine amidohydrolase, EC 3.5.1.2, 3.5.1.38, 6.3.5.4
   L-Glutamine + H2O -> NH3 + L-Glutamate  (cytosol)
   Genes: peg_772 or peg_3206

8. L-aspartate:L-glutamine amido-ligase (AMP-forming), EC 6.3.5.4
   ATP + L-Glutamine + H2O + L-Aspartate -> L-Asparagine + AMP + PPi + L-Glutamate  (cytosol)
   Genes: peg_1375 or peg_2376

9. L-Asparagine amidohydrolase, EC 3.5.1.1, 3.5.1.38
   L-Asparagine + H2O -> NH3 + L-Aspartate  (cytosol)
   Genes: peg_1702 or peg_3192

10. L-Aspartate:ammonia ligase (AMP-forming), EC 6.3.1.1, 6.3.5.4
   ATP + NH3 + L-Aspartate -> L-Asparagine + AMP + PPi  (cytosol)
   Genes: peg_1966

11. L-Citrulline:L-aspartate ligase (AMP-forming), EC 6.3.4.5
   ATP + Citrulline + L-Aspartate <-> AMP + PPi + L-Argininosuccinate  (cytosol)
   Genes: peg_4815

12. N-(L-Argininosuccinate) arginie-lyase, EC 4.3.2.1
   L-Argininosuccinate <-> L-Arginine + Fumarate  (cytosol)
   Genes: peg_4814

13. L-Aspartate ammonia-lyase, EC 3.5.1.38, 4.3.1.1
   L-Aspartate <-> NH3 + Fumarate  (cytosol)
   Genes: peg_1959 or peg_877 or peg_3191

14. L-Aspartic acid:oxygen oxidoreductase (deaminating), EC 1.4.3.16, 1.4.3.2
   O2 + H2O + L-Aspartate -> NH3 + Oxaloacetate + H2O2  (cytosol)
   Genes: peg_4611

15. Succinate-semialdehyde:NADP+ oxidoreductase, EC 1.2.1.16, 1.2.1.79
   4-Oxobutanoate + NADP + H2O <-> NADPH + 2 H+ + Succinate  (cytosol)
   Genes: peg_610

16. L-Alanine:NAD+ oxidoreductase (deaminating), EC 1.4.1.1
   NAD + L-Alanine + H2O <-> NADH + NH3 + H+ + Pyruvate  (cytosol)
   Genes: peg_861 or peg_4808